# Cardiolipin Biosynthesis CL(20:4(8Z,11Z,14Z,17Z)/20:1(11Z)/18:2(9Z,12Z)/18:2(9Z,12Z)) (SMP0072231, PW073247)

Organism: Mus musculus
Category: Metabolic

## Description
Cardiolipin (CL) is an important component of the inner mitochondrial membrane where it constitutes about 20% of the total lipid composition. It is essential for the optimal function of numerous enzymes that are involved in mitochondrial energy metabolism (Wikipedia). Cardiolipin biosynthesis occurs mainly in the mitochondria, but there also exists an alternative synthesis route for CDP-diacylglycerol that takes place in the endoplasmic reticulum. This second route may supplement this pathway. All membrane-localized enzymes are coloured dark green in the image. First, dihydroxyacetone phosphate (or glycerone phosphate) from glycolysis is used by the cytosolic enzyme glycerol-3-phosphate dehydrogenase [NAD(+)] to synthesize sn-glycerol 3-phosphate. Second, the mitochondrial outer membrane enzyme glycerol-3-phosphate acyltransferase esterifies an acyl-group to the sn-1 position of sn-glycerol 3-phosphate to form 1-acyl-sn-glycerol 3-phosphate (lysophosphatidic acid or LPA). Third, the enzyme 1-acyl-sn-glycerol-3-phosphate acyltransferase converts LPA into phosphatidic acid (PA or 1,2-diacyl-sn-glycerol 3-phosphate) by esterifying an acyl-group to the sn-2 position of the glycerol backbone. PA is then transferred to the inner mitochondrial membrane to continue cardiolipin synthesis. Fourth, magnesium-dependent phosphatidate cytidylyltransferase catalyzes the conversion of PA into CDP-diacylglycerol. Fifth, CDP-diacylglycerol--glycerol-3-phosphate 3-phosphatidyltransferase synthesizes phosphatidylglycerophosphate (PGP). Sixth, phosphatidylglycerophosphatase and protein-tyrosine phosphatase dephosphorylates PGP to form phosphatidylglycerol (PG). Last, cardiolipin synthase catalyzes the synthesis of cardiolipin by transferring a phosphatidyl group from a second CDP-diacylglycerol to PG. It requires a divalent metal cation cofactor.

## Reactions and transport
1. NADH + Dihydroxyacetone phosphate + Hydrogen Ion => NAD + Glycerol 3-phosphate; enzyme: Glycerol-3-phosphate dehydrogenase [NAD(+)], cytoplasmic (Gpd1)
2. Eicosatetraenoyl-CoA + Glycerol 3-phosphate => Coenzyme A + LPA(20:4(8Z,11Z,14Z,17Z)/0:0); enzyme: Glycerol-3-phosphate acyltransferase 1, mitochondrial (Gpam)
3. Gondoyl-CoA + LPA(20:4(8Z,11Z,14Z,17Z)/0:0) => Coenzyme A + PA(20:4(8Z,11Z,14Z,17Z)/20:1(11Z)); enzyme: 1-acyl-sn-glycerol-3-phosphate acyltransferase epsilon (Agpat5)
4. Transport: PA(20:4(8Z,11Z,14Z,17Z)/20:1(11Z)) [Mitochondrial Outer Membrane] => PA(20:4(8Z,11Z,14Z,17Z)/20:1(11Z)) [Mitochondrial Inner Membrane]
5. Cytidine triphosphate + PA(20:4(8Z,11Z,14Z,17Z)/20:1(11Z)) => CDP-DG(20:4(8Z,11Z,14Z,17Z)/20:1(11Z)) + Pyrophosphate; enzyme: Phosphatidate cytidylyltransferase 2 (Cds2); EC 2.7.7.41
6. CDP-DG(20:4(8Z,11Z,14Z,17Z)/20:1(11Z)) + Glycerol 3-phosphate => Cytidine monophosphate + PGP(20:4(8Z,11Z,14Z,17Z)/20:1(11Z)); enzyme: CDP-diacylglycerol--glycerol-3-phosphate 3-phosphatidyltransferase, mitochondrial (Pgs1); EC 2.7.8.5
7. Water + PGP(20:4(8Z,11Z,14Z,17Z)/20:1(11Z)) => PG(20:4(8Z,11Z,14Z,17Z)/20:1(11Z)) + Phosphate; enzyme: Phosphatidylglycerophosphatase and protein-tyrosine phosphatase 1 (Ptpmt1)
8. PG(20:4(8Z,11Z,14Z,17Z)/20:1(11Z)) + CDP-DG(18:2(9Z,12Z)/18:2(9Z,12Z)) => Cytidine monophosphate + CL(20:4(8Z,11Z,14Z,17Z)/20:1(11Z)/18:2(9Z,12Z)/18:2(9Z,12Z)); enzyme: Cardiolipin synthase (CMP-forming) (Crls1)

## Linked pathways
Glycolysis via Dihydroxyacetone phosphate

## Proteins
Glycerol-3-phosphate acyltransferase 1, mitochondrial (Gpam, Q61586); Phosphatidylglycerophosphatase and protein-tyrosine phosphatase 1 (Ptpmt1, Q66GT5); CDP-diacylglycerol--glycerol-3-phosphate 3-phosphatidyltransferase, mitochondrial (Pgs1, Q8BHF7); Phosphatidate cytidylyltransferase 2 (Cds2, Q99L43); 1-acyl-sn-glycerol-3-phosphate acyltransferase epsilon (Agpat5, Q9D1E8); Cardiolipin synthase (CMP-forming) (Crls1, Q80ZM8); Glycerol-3-phosphate dehydrogenase [NAD(+)], cytoplasmic (Gpd1, P13707)

## Metabolites
CDP-DG(18:2(9Z,12Z)/18:2(9Z,12Z)); CDP-DG(20:4(8Z,11Z,14Z,17Z)/20:1(11Z)); CL(20:4(8Z,11Z,14Z,17Z)/20:1(11Z)/18:2(9Z,12Z)/18:2(9Z,12Z)); Coenzyme A; Cytidine monophosphate; Cytidine triphosphate; Dihydroxyacetone phosphate; Eicosatetraenoyl-CoA; Glycerol 3-phosphate; Gondoyl-CoA; Hydrogen Ion; LPA(20:4(8Z,11Z,14Z,17Z)/0:0); NAD; NADH; PA(20:4(8Z,11Z,14Z,17Z)/20:1(11Z)); PG(20:4(8Z,11Z,14Z,17Z)/20:1(11Z)); PGP(20:4(8Z,11Z,14Z,17Z)/20:1(11Z)); Phosphate; Pyrophosphate; Water